One subsystem of AGORA 1.03 Streptococcus equi subsp. equi 4047, a genome-scale metabolic model of Streptococcus equi subsp. equi 4047: 4 reactions and 3 genes.

- Citrate → acetate + Oxaloacetate in the cytosol. Citrate Lyase (EC 4.1.3.6), encoded by ((g.26915.CDS.1604)) or ((g.26915.CDS.1487)) or ((g.26915.CDS.1744)).
- Fumarate + Menaquinol 8 → Menaquinone 8 + Succinate in the cytosol. fumarate reductase, no gene assigned.
- 2-Demethylmenaquinol 8 + Fumarate → 2-Demethylmenaquinone 8 + Succinate in the cytosol. fumarate reductase (EC 1.3.99.1), no gene assigned.
- Fumarate + Ubiquinol-8 → Ubiquinone-8 + Succinate in the cytosol. fumarate reductase, no gene assigned.

Genes: g.26915.CDS.1604, g.26915.CDS.1487, g.26915.CDS.1744

Subsystem: Citric acid cycle